# Cardiolipin Biosynthesis CL(i-15:0/a-17:0/18:0/24:0) (SMP0368897)

Organism: Homo sapiens
Category: Metabolite Pathway / Metabolic

## Description
Cardiolipin (CL) is an important component of the inner mitochondrial membrane where it constitutes about 20% of the total lipid composition. It is essential for the optimal function of numerous enzymes that are involved in mitochondrial energy metabolism (Wikipedia). Cardiolipin biosynthesis occurs mainly in the mitochondria, but there also exists an alternative synthesis route for CDP-diacylglycerol that takes place in the endoplasmic reticulum. This second route may supplement this pathway. All membrane-localized enzymes are coloured dark green in the image. First, dihydroxyacetone phosphate (or glycerone phosphate) from glycolysis is used by the cytosolic enzyme glycerol-3-phosphate dehydrogenase [NAD(+)] to synthesize sn-glycerol 3-phosphate. Second, the mitochondrial outer membrane enzyme glycerol-3-phosphate acyltransferase esterifies an acyl-group to the sn-1 position of sn-glycerol 3-phosphate to form 1-acyl-sn-glycerol 3-phosphate (lysophosphatidic acid or LPA). Third, the enzyme 1-acyl-sn-glycerol-3-phosphate acyltransferase converts LPA into phosphatidic acid (PA or 1,2-diacyl-sn-glycerol 3-phosphate) by esterifying an acyl-group to the sn-2 position of the glycerol backbone. PA is then transferred to the inner mitochondrial membrane to continue cardiolipin synthesis. Fourth, magnesium-dependent phosphatidate cytidylyltransferase catalyzes the conversion of PA into CDP-diacylglycerol. Fifth, CDP-diacylglycerol--glycerol-3-phosphate 3-phosphatidyltransferase synthesizes phosphatidylglycerophosphate (PGP). Sixth, phosphatidylglycerophosphatase and protein-tyrosine phosphatase dephosphorylates PGP to form phosphatidylglycerol (PG). Last, cardiolipin synthase catalyzes the synthesis of cardiolipin by transferring a phosphatidyl group from a second CDP-diacylglycerol to PG. It requires a divalent metal cation cofactor.

## Proteins
Glycerol-3-phosphate dehydrogenase [NAD(+)], cytoplasmic (GPD1, P21695); 1-Acyl-sn-glycerol-3-phosphate acyltransferase epsilon (AGPAT5, Q9NUQ2); Phosphatidate cytidylyltransferase 2 (CDS2, O95674); CDP-diacylglycerol--glycerol-3-phosphate 3-phosphatidyltransferase, mitochondrial (PGS1, Q32NB8); Phosphatidylglycerophosphatase and protein-tyrosine phosphatase 1 (PTPMT1, Q8WUK0); Cardiolipin synthase (CRLS1, Q9UJA2); Glycerol-3-phosphate acyltransferase

## Genes in the diagram
GPAM

## Metabolites
Anteisoheptadecanoyl-CoA; CDP-DG(18:0/24:0); CDP-DG(i-15:0/a-17:0); Coenzyme A; Cytidine monophosphate; Cytidine triphosphate; Dihydroxyacetone phosphate; Glycerol 3-phosphate; Hydrogen Ion; Isopentadecanoyl-CoA; LysoPA(i-15:0/0:0); NAD; NADH; PG(16:0/16:0); Phosphate; Pyrophosphate; Water

## Reactions among these elements
1. Dihydroxyacetone phosphate + NADH => Glycerol 3-phosphate + NAD; catalysed by Glycerol-3-phosphate dehydrogenase [NAD(+)], cytoplasmic (GPD1)
2. Isopentadecanoyl-CoA + Glycerol 3-phosphate => Coenzyme A + LysoPA(i-15:0/0:0); catalysed by Glycerol-3-phosphate acyltransferase

## References
PMID 16678169, PMID 21173190, PMID 22409430, PMID 18238778, PMID 16460752, PMID 24549054, PMID 7772607, PMID 14702039, PMID 17974005